One subsystem of ModelinRefCondition_asp_L_c (bgoli/cbmpy-dev), a genome-scale metabolic model of an organism or community that the file does not name: 40 reactions.
The model file names no subsystems; reactions are grouped by the subsystem or pathway that their identifiers have in BiGG, VMH, KEGG or MetaCyc, so a group may be only a fragment of its pathway.

1. nicotinate-nucleotide adenylyltransferase reversible, EC 2.7.7.1, 2.7.7.18
   ATP + H+ + Nicotinate D-ribonucleotide <-> Diphosphate + Deamino-NAD+  (cytosol)

2. 5'-nucleotidase (AMP), EC 3.1.3.5
   H2O + AMP -> Phosphate + Adenosine  (cytosol)

3. purine-nucleoside phosphorylase (Adenosine), EC 2.4.2.1
   Phosphate + Adenosine <-> Adenine + alpha-D-Ribose 1-phosphate  (cytosol)

4. adenine phosphoribosyltransferase, EC 2.4.2.7, 2.4.2.8
   Adenine + 5-Phospho-alpha-D-ribose 1-diphosphate -> Diphosphate + AMP  (cytosol)

5. ribonucleoside-diphosphate reductase (UDP), EC 1.17.4.1
   UDP + Reduced thioredoxin -> H2O + dUDP + Oxidized thioredoxin  (cytosol)

6. nucleoside-diphosphate kinase (ATP_dUDP), EC 2.7.4.6
   ATP + dUDP <-> ADP + dUTP  (cytosol)

7. uridylate kinase (dUMP), EC 2.7.4.13, 2.7.4.4, 2.7.4.9
   ATP + dUMP <-> ADP + dUDP  (cytosol)

8. thymidylate synthase, EC 2.1.1.45
   5,10-Methylenetetrahydrofolate + dUMP -> 7,8-Dihydrofolate + dTMP  (cytosol)

9. dTMP kinase, EC 2.7.4.12, 2.7.4.13, 2.7.4.9
   ATP + dTMP <-> ADP + dTDP  (cytosol)

10. nucleoside-diphosphate kinase (ATP_dTDP), EC 2.7.4.6
   ATP + dTDP <-> ADP + dTTP  (cytosol)

11. nucleoside-diphosphate kinase (ATP_UDP), EC 2.7.4.6
   ATP + UDP <-> ADP + UTP  (cytosol)

12. Nucleoside triphosphate pyrophosphorylase (utp), EC 3.6.1.8, 3.6.1.9
   H2O + UTP -> H+ + Diphosphate + UMP  (cytosol)

13. UMP kinase, EC 2.7.4.14, 2.7.4.22, 2.7.4.4
   ATP + UMP <-> ADP + UDP  (cytosol)

14. nucleoside-diphosphate kinase (ATP_GDP), EC 2.7.4.6
   ATP + GDP <-> ADP + GTP  (cytosol)

15. pyruvate kinase(3), EC 2.7.1.40
   H+ + GDP + Phosphoenolpyruvate -> GTP + Pyruvate  (cytosol)

16. pyruvate kinase(2), EC 2.7.1.40
   H+ + Phosphoenolpyruvate + UDP -> Pyruvate + UTP  (cytosol)

17. guanylate cyclase, EC 4.6.1.1, 4.6.1.2
   GTP -> Diphosphate + 3',5'-Cyclic GMP  (cytosol)

18. ADPribose diphosphatase, EC 3.6.1.13
   H2O + ADPribose -> 2 H+ + AMP + alpha-D-Ribose 5-phosphate  (cytosol)

19. thymidine kinase (ATP_thymidine), EC 2.7.1.145, 2.7.1.21
   ATP + Thymidine -> ADP + H+ + dTMP  (cytosol)

20. Nucleoside triphosphate pyrophosphorylase (itp), EC 3.6.1.-, 3.6.1.8, 3.6.1.9
   ITP + H2O -> IMP + Diphosphate + H+  (cytosol)

21. ribonucleoside-diphosphate reductase (GDP), EC 1.17.4.1
   GDP + Reduced thioredoxin -> H2O + dGDP + Oxidized thioredoxin  (cytosol)

22. nucleoside-diphosphate kinase (ATP_dGDP), EC 2.7.4.6
   ATP + dGDP <-> ADP + dGTP  (cytosol)

23. Nucleoside triphosphate tripolyhydrolase, EC 3.1.5.1
   H2O + dGTP -> Inorganic triphosphate + Deoxyguanosine  (cytosol)

24. ribonucleoside-diphosphate reductase (ADP), EC 1.17.4.1
   ADP + Reduced thioredoxin -> H2O + dADP + Oxidized thioredoxin  (cytosol)

25. nucleoside-diphosphate kinase (ATP_dADP), EC 2.7.4.6
   ATP + dADP <-> ADP + dATP  (cytosol)

26. cytidylate kinase (CMP), EC 2.7.4.14, 2.7.4.25
   ATP + CMP <-> ADP + CDP  (cytosol)

27. nucleoside-diphosphate kinase (ATP_CDP), EC 2.7.4.6
   ATP + CDP <-> ADP + CTP  (cytosol)

28. Nucleoside triphosphate pyrophosphorylase (ctp), EC 3.6.1.65, 3.6.1.8, 3.6.1.9
   H2O + CTP -> H+ + Diphosphate + CMP  (cytosol)

29. pyruvate kinase(4), EC 2.7.1.40
   H+ + CDP + Phosphoenolpyruvate -> Pyruvate + CTP  (cytosol)

30. ribonucleoside-diphosphate reductase (CDP), EC 1.17.4.1
   CDP + Reduced thioredoxin -> H2O + dCDP + Oxidized thioredoxin  (cytosol)

31. nucleoside-diphosphate kinase (ATP_dCDP), EC 2.7.4.6
   ATP + dCDP <-> ADP + dCTP  (cytosol)

32. dCTP deaminase, EC 3.5.4.13
   H+ + H2O + dCTP -> Ammonium + dUTP  (cytosol)

33. 5'-nucleotidase (CMP), EC 3.1.3.5, 3.1.3.91
   H2O + CMP -> Phosphate + Cytidine  (cytosol)

34. adenylate kinase, EC 2.7.4.3
   ATP + AMP <-> 2 ADP  (cytosol)

35. Nucleoside triphosphate pyrophosphorylase (gtp), EC 3.6.1.-, 3.6.1.8, 3.6.1.9
   H2O + GTP -> H+ + Diphosphate + GMP  (cytosol)

36. guanylate kinase (GMP_ATP), EC 2.7.4.8
   ATP + GMP <-> ADP + GDP  (cytosol)

37. adenylate cyclase, EC 4.6.1.1
   ATP -> Diphosphate + 3',5'-Cyclic AMP, Adenosine 3[-,5[-cyclic monophosphate, Cyclic adenylic acid  (cytosol)

38. AMP nucleosidase, EC 3.2.2.4
   H2O + AMP -> alpha-D-Ribose 5-phosphate + Adenine  (cytosol)

39. Cytosine deaminase, EC 3.5.4.1
   H+ + H2O + Cytosine -> Ammonium + Uracil  (cytosol)

40. uracil phosphoribosyltransferase, EC 2.4.2.9
   5-Phospho-alpha-D-ribose 1-diphosphate + Uracil -> Diphosphate + UMP  (cytosol)

Subsystem: Nucleotide Salvage Pathway